Cardiolipin Biosynthesis CL(22:5(7Z,10Z,13Z,16Z,19Z)/22:5(4Z,7Z,10Z,13Z,16Z)/14:0/18:0) (SMP0254248)

Organism: Homo sapiens
Category: Metabolite Pathway / Metabolic

Summary:
Cardiolipin (CL) is an important component of the inner mitochondrial membrane where it constitutes about 20% of the total lipid composition. It is essential for the optimal function of numerous enzymes that are involved in mitochondrial energy metabolism (Wikipedia). Cardiolipin biosynthesis occurs mainly in the mitochondria, but there also exists an alternative synthesis route for CDP-diacylglycerol that takes place in the endoplasmic reticulum. This second route may supplement this pathway. All membrane-localized enzymes are coloured dark green in the image. First, dihydroxyacetone phosphate (or glycerone phosphate) from glycolysis is used by the cytosolic enzyme glycerol-3-phosphate dehydrogenase [NAD(+)] to synthesize sn-glycerol 3-phosphate. Second, the mitochondrial outer membrane enzyme glycerol-3-phosphate acyltransferase esterifies an acyl-group to the sn-1 position of sn-glycerol 3-phosphate to form 1-acyl-sn-glycerol 3-phosphate (lysophosphatidic acid or LPA). Third, the enzyme 1-acyl-sn-glycerol-3-phosphate acyltransferase converts LPA into phosphatidic acid (PA or 1,2-diacyl-sn-glycerol 3-phosphate) by esterifying an acyl-group to the sn-2 position of the glycerol backbone. PA is then transferred to the inner mitochondrial membrane to continue cardiolipin synthesis. Fourth, magnesium-dependent phosphatidate cytidylyltransferase catalyzes the conversion of PA into CDP-diacylglycerol. Fifth, CDP-diacylglycerol--glycerol-3-phosphate 3-phosphatidyltransferase synthesizes phosphatidylglycerophosphate (PGP). Sixth, phosphatidylglycerophosphatase and protein-tyrosine phosphatase dephosphorylates PGP to form phosphatidylglycerol (PG). Last, cardiolipin synthase catalyzes the synthesis of cardiolipin by transferring a phosphatidyl group from a second CDP-diacylglycerol to PG. It requires a divalent metal cation cofactor.

References:
PMID 16678169, PMID 21173190, PMID 22409430, PMID 16460752, PMID 24549054, PMID 7772607, PMID 14702039, PMID 17974005